One subsystem of Lactobacillus gasseri K7 (Tjmoutinho/Lactobacillus), a genome-scale metabolic model of Lactobacillus paragasseri K7: 6 reactions and 2 genes.
The model file names no subsystems; reactions are grouped by the subsystem or pathway that their identifiers have in BiGG, VMH, KEGG or MetaCyc, so a group may be only a fragment of its pathway.

1. chenodeoxycholoyltaurine amidohydrolase, EC 3.5.1.24, 3.5.1.74
   H2O + Taurochenodeoxycholate <-> Taurine + Chenodiol  (cytosol)
   Genes: 1334627_._3_._peg_._1264

2. Taurocholate amidohydrolase, EC 3.5.1.24
   H2O + Taurocholate <-> Taurine + Cholate  (cytosol)
   Genes: 1334627_._3_._peg_._1264

3. Glycocholate amidohydrolase, EC 3.5.1.24
   H2O + Glycocholate <-> Glycine + Cholate  (cytosol)
   Genes: 1334627_._3_._peg_._1264

4. Glycochenodeoxycholate amidohydrolase, EC 3.5.1.24
   H2O + Glycochenodeoxycholate <-> Glycine + Chenodiol  (cytosol)
   Genes: 1334627_._3_._peg_._1264

5. 3alpha,7alpha,12alpha-trihydroxy-5beta-cholanoyl-CoA:propanoyl-CoA C-acyltransferase, EC 2.3.1.176
   Propionyl-CoA + Choloyl-CoA <-> CoA + 3alpha,7alpha,12alpha-Trihydroxy-5beta-24-oxocholestanoyl-CoA  (cytosol)
   Genes: 1334627_._3_._peg_._1191

6. Propanoyl-CoA:acetyl-CoA C-acyltransferase, EC 2.3.1.176
   Propionyl-CoA + Chenodeoxycholoyl-CoA <-> CoA + 3alpha,7alpha-Dihydroxy-5beta-24-oxocholestanoyl-CoA  (cytosol)
   Genes: 1334627_._3_._peg_._1191

Subsystem: Primary bile acid biosynthesis